Clostridium_paraputrificum (ChildrenGutMicrobialGEMs): Reactions with no subsystem (part 2 of 3)
Organism: Clostridium paraputrificum
520 reactions.

- H+ + Malonyl-acyl-carrierprotein- + 7-methyl-octanoyl-ACP => ACP + CO2 + 9-methyl-3-oxo-decanoyl-ACP in the cytosol. 7-methyl-octanoyl-ACP:malonyl-[acyl-carrier-protein] C-acyltransferase (decarboxylating) (EC 2.3.1.0), no gene assigned.
- H+ + NADPH + 9-methyl-3-oxo-decanoyl-ACP <=> NADP + 9-methyl-3-hydroxy-decanoyl-ACP in the cytosol. 9-methyl-3-oxo-decanoyl-ACP:NADP+ oxidoreductase (EC 1.1.1.0), no gene assigned.
- 9-methyl-3-hydroxy-decanoyl-ACP <=> H2O + 9-methyl-trans-dec-2-enoyl-ACP in the cytosol. 9-methyl-3-hydroxy-decanoyl-ACP hydro-lyase (EC 4.2.1.0), no gene assigned.
- H+ + NADH + 9-methyl-trans-dec-2-enoyl-ACP => NAD + 9-methyl-decanoyl-ACP in the cytosol. 9-methyl-trans-dec-2-enoyl-ACP:NAD+ oxidoreductase (A-specific) (EC 1.3.1.0), encoded by unknown gene.
- H+ + Malonyl-acyl-carrierprotein- + 9-methyl-decanoyl-ACP => ACP + CO2 + 11-methyl-3-oxo-dodecanoyl-ACP in the cytosol. 9-methyl-decanoyl-ACP:malonyl-[acyl-carrier-protein] C-acyltransferase (decarboxylating) (EC 2.3.1.0), no gene assigned.
- H+ + NADPH + 11-methyl-3-oxo-dodecanoyl-ACP <=> NADP + 11-methyl-3-hydroxy-dodecanoyl-ACP in the cytosol. 11-methyl-3-oxo-dodecanoyl-ACP:NADP+ oxidoreductase (EC 1.1.1.0), no gene assigned.
- 11-methyl-3-hydroxy-dodecanoyl-ACP <=> H2O + 11-methyl-trans-dodec-2-enoyl-ACP in the cytosol. 11-methyl-3-hydroxy-dodecanoyl-ACP hydro-lyase (EC 4.2.1.0), no gene assigned.
- H+ + NADH + 11-methyl-trans-dodec-2-enoyl-ACP => NAD + 11-methyl-dodecanoyl-ACP in the cytosol. 11-methyl-trans-dodec-2-enoyl-ACP:NAD+ oxidoreductase (A-specific) (EC 1.3.1.0), encoded by unknown gene.
- H+ + Malonyl-acyl-carrierprotein- + 11-methyl-dodecanoyl-ACP => ACP + CO2 + 13-methyl-3-oxo-tetra-decanoyl-ACP in the cytosol. 11-methyl-dodecanoyl-ACP:malonyl-[acyl-carrier-protein] C-acyltransferase (decarboxylating) (EC 2.3.1.0), no gene assigned.
- H+ + NADPH + 13-methyl-3-oxo-tetra-decanoyl-ACP <=> NADP + 13-methyl-3-hydroxy-tetra-decanoyl-ACP in the cytosol. 13-methyl-3-oxo-tetra-decanoyl-ACP:NADP+ oxidoreductase (EC 1.1.1.0), no gene assigned.
- 13-methyl-3-hydroxy-tetra-decanoyl-ACP <=> H2O + 13-methyl-trans-tetra-dec-2-enoyl-ACP in the cytosol. 13-methyl-3-hydroxy-tetra-decanoyl-ACP hydro-lyase (EC 4.2.1.0), no gene assigned.
- H+ + NADPH + 13-methyl-trans-tetra-dec-2-enoyl-ACP => NADP + 13-methyl-tetra-decanoyl-ACP in the cytosol. 13-methyl-trans-tetra-dec-2-enoyl-ACP:NADP+ oxidoreductase (A-specific) (EC 1.3.1.0), encoded by unknown gene.
- H+ + Malonyl-acyl-carrierprotein- + 13-methyl-tetra-decanoyl-ACP => ACP + CO2 + 15-methyl-3-oxo-hexa-decanoyl-ACP in the cytosol. 13-methyl-tetra-decanoyl-ACP:malonyl-[acyl-carrier-protein] C-acyltransferase (decarboxylating) (EC 2.3.1.0), no gene assigned.
- H+ + NADPH + 15-methyl-3-oxo-hexa-decanoyl-ACP <=> NADP + 15-methyl-3-hydroxy-hexa-decanoyl-ACP in the cytosol. 15-methyl-3-oxo-hexa-decanoyl-ACP:NADP+ oxidoreductase (EC 1.1.1.0), no gene assigned.
- 15-methyl-3-hydroxy-hexa-decanoyl-ACP <=> H2O + 15-methyl-trans-hexa-dec-2-enoyl-ACP in the cytosol. 15-methyl-3-hydroxy-hexa-decanoyl-ACP hydro-lyase (EC 4.2.1.0), no gene assigned.
- H+ + NADH + 15-methyl-trans-hexa-dec-2-enoyl-ACP => NAD + 15-methyl-hexa-decanoyl-ACP in the cytosol. 15-methyl-trans-hexa-dec-2-enoyl-ACP:NAD+ oxidoreductase (A-specific) (EC 1.3.1.0), encoded by unknown gene.
- 1-octadec-11-enoyl-sn-glycerol 3-phosphate + Octadecenoyl-ACP => ACP + 1,2-dioctadec-11-enoyl-sn-glycerol 3-phosphate in the cytosol. 1-octadec-7-enoyl-sn-glycerol 3-phosphate O-acyltransferase (n-C18:1) (EC 2.3.1.51), no gene assigned.
- CTP + 1,2-dioctadec-11-enoyl-sn-glycerol 3-phosphate <=> PPi + CDP-1,2-dioctadec-11-enoylglycerol in the cytosol. CDP-diacylglycerol synthetase (n-C18:1) (EC 2.7.7.41), no gene assigned.
- L-Serine + CDP-1,2-dioctadec-11-enoylglycerol => H+ + CMP + phosphatidylserine dioctadec-11-enoyl in the cytosol. Phosphatidylserine syntase (n-C18:1) (EC 2.7.8.8), no gene assigned.
- 2 H+ + phosphatidylserine dioctadec-11-enoyl <=> CO2 + phosphatidylethanolamine dioctadec-11-enoyl in the cytosol. Phosphatidylserine decarboxylase (n-C18:1) (EC 4.1.1.65), no gene assigned.
- ATP + 1,2-Diacyl-sn-glycerol dioctadec-11-enoyl <=> ADP + 1,2-dioctadec-11-enoyl-sn-glycerol 3-phosphate in the cytosol. diacylglycerol kinase (n-C18:1) (EC 2.7.1.107), no gene assigned.
- Glycerol-3-phosphate + CDP-1,2-dioctadecanoylglycerol <=> CMP + Phosphatidylglycerophosphate dioctadecanoyl in the cytosol. Phosphatidylglycerol synthase (n-C18:0) (EC 2.7.8.5), no gene assigned.
- H2O + Phosphatidylglycerophosphate dioctadecanoyl => H+ + Phosphate + Phosphatidylglycerol dioctadecanoyl in the cytosol. phosphatidylglycerol phosphate phosphatase (n-C18:0) (EC 3.1.3.27), no gene assigned.
- Glycerol-3-phosphate + Myristoyl-ACP => ACP + 1-tetradecanoyl-sn-glycerol 3-phosphate in the cytosol. glycerol-3-phosphate acyltransferase (C14:0) (EC 2.3.1.15), no gene assigned.
- 1-tetradecanoyl-sn-glycerol 3-phosphate + Myristoyl-ACP => ACP + 1,2-ditetradecanoyl-sn-glycerol 3-phosphate in the cytosol. 1-tetradecanoyl-sn-glycerol 3-phosphate O-acyltransferase (n-C14:0) (EC 2.3.1.51), no gene assigned.
- H2O + 2-tetradecanoyl-sn-glycerol 3-phosphate <=> H+ + Glycerol-3-phosphate + Myristic acid in the cytosol. Lysophospholipase L2 (2-acylglycerophosphotidate, n-C14:0) (EC 3.1.1.5), no gene assigned.
- Glycerol-3-phosphate + CDP-1,2-didodecanoylglycerol <=> CMP + Phosphatidylglycerophosphate didodecanoyl in the cytosol. Phosphatidylglycerol synthase (n-C12:0) (EC 2.7.8.5), no gene assigned.
- H2O + Phosphatidylglycerophosphate didodecanoyl => H+ + Phosphate + Phosphatidylglycerol didodecanoyl in the cytosol. phosphatidylglycerol phosphate phosphatase (n-C14:0) (EC 3.1.3.27), no gene assigned.
- H2O + 1-dodecanoyl-sn-glycerol 3-phosphate <=> H+ + Glycerol-3-phosphate + ddca in the cytosol. Lysophospholipase L1 (2-acylglycerophosphotidate, n-C12:0) (periplasm) (EC 3.1.1.5), no gene assigned.
- H2O + 2-hexadecanoyl-sn-glycerol 3-phosphate <=> H+ + Glycerol-3-phosphate + Palmitate in the cytosol. Lysophospholipase L2 (2-acylglycerophosphotidate, n-C16:0) (EC 3.1.1.5), no gene assigned.
- Glycerol-3-phosphate + Tetradecenoyl-ACP => ACP + 1-tetradec-7-enoyl-sn-glycerol 3-phosphate in the cytosol. glycerol-3-phosphate acyltransferase (C14:1) (EC 2.3.1.15), no gene assigned.
- Tetradecenoyl-ACP + 1-tetradec-7-enoyl-sn-glycerol 3-phosphate => ACP + 1,2-ditetradec-7-enoyl-sn-glycerol 3-phosphate in the cytosol. 1-tetradec-7-enoyl-sn-glycerol 3-phosphate O-acyltransferase (n-C14:1) (EC 2.3.1.51), no gene assigned.
- CTP + 1,2-ditetradec-7-enoyl-sn-glycerol 3-phosphate <=> PPi + CDP-1,2-ditetradec-7-enoylglycerol in the cytosol. CDP-diacylglycerol synthetase (n-C14:1) (EC 2.7.7.41), no gene assigned.
- L-Serine + CDP-1,2-ditetradec-7-enoylglycerol => H+ + CMP + phosphatidylserine ditetradec-7-enoyl in the cytosol. Phosphatidylserine syntase (n-C14:1) (EC 2.7.8.8), no gene assigned.
- 2 H+ + phosphatidylserine ditetradec-7-enoyl <=> CO2 + phosphatidylethanolamine ditetradec-7-enoyl in the cytosol. Phosphatidylserine decarboxylase (n-C14:1) (EC 4.1.1.65), no gene assigned.
- ATP + 1,2-Diacyl-sn-glycerol ditetradec-7-enoyl <=> ADP + 1,2-ditetradec-7-enoyl-sn-glycerol 3-phosphate in the cytosol. diacylglycerol kinase (n-C14:1) (EC 2.7.1.107), no gene assigned.
- H2O + 1-tetradec-7-enoyl-sn-glycerol 3-phosphate => H+ + Glycerol-3-phosphate + tetradecenoate in the cytosol. Lysophospholipase L1 (2-acylglycerophosphotidate, n-C14:1) (periplasm) (EC 3.1.1.5), no gene assigned.
- Glycerol-3-phosphate + Dodecanoyl-ACP => ACP + 1-dodecanoyl-sn-glycerol 3-phosphate in the cytosol. glycerol-3-phosphate acyltransferase (C12:0) (EC 2.3.1.15), no gene assigned.
- 1-dodecanoyl-sn-glycerol 3-phosphate + Dodecanoyl-ACP => ACP + 1,2-didodecanoyl-sn-glycerol 3-phosphate in the cytosol. 1-tetradecanoyl-sn-glycerol 3-phosphate O-acyltransferase (n-C12:0) (EC 2.3.1.51), no gene assigned.
- ATP + 1,2-Diacyl-sn-glycerol didodecanoyl <=> ADP + 1,2-didodecanoyl-sn-glycerol 3-phosphate in the cytosol. diacylglycerol kinase (n-C12:0) (EC 2.7.1.107), no gene assigned.
- CTP + 1,2-didodecanoyl-sn-glycerol 3-phosphate <=> PPi + CDP-1,2-didodecanoylglycerol in the cytosol. CDP-diacylglycerol synthetase (n-C12:0) (EC 2.7.7.41), no gene assigned.
- L-Serine + CDP-1,2-didodecanoylglycerol => H+ + CMP + phosphatidylserine didodecanoyl in the cytosol. Phosphatidylserine syntase (n-C12:0) (EC 2.7.8.8), no gene assigned.
- 2 H+ + phosphatidylserine didodecanoyl <=> CO2 + phosphatidylethanolamine didodecanoyl in the cytosol. Phosphatidylserine decarboxylase (n-C12:0) (EC 4.1.1.65), no gene assigned.
- Glycerol-3-phosphate + CDP-1,2-dihexadec-9-enoylglycerol <=> CMP + Phosphatidylglycerophosphate dihexadec-9-enoyl in the cytosol. Phosphatidylglycerol synthase (n-C16:1) (EC 2.7.8.5), no gene assigned.
- H2O + Phosphatidylglycerophosphate dihexadec-9-enoyl => H+ + Phosphate + Phosphatidylglycerol dihexadec-9-enoyl in the cytosol. phosphatidylglycerol phosphate phosphatase (n-C16:1) (EC 3.1.3.27), no gene assigned.
- Glycerol-3-phosphate + Hexadecenoyl-ACP => 1-hexadec-9-enoyl-sn-glycerol 3-phosphate + ACP in the cytosol. glycerol-3-phosphate acyltransferase (C16:1) (EC 2.3.1.15), no gene assigned.
- 1-hexadec-9-enoyl-sn-glycerol 3-phosphate + Hexadecenoyl-ACP => ACP + 1,2-dihexadec-9-enoyl-sn-glycerol 3-phosphate in the cytosol. 1-hexadec-7-enoyl-sn-glycerol 3-phosphate O-acyltransferase (n-C16:1) (EC 2.3.1.51), no gene assigned.
- ATP + 1,2-Diacyl-sn-glycerol dihexadec-9-enoyl <=> ADP + 1,2-dihexadec-9-enoyl-sn-glycerol 3-phosphate in the cytosol. diacylglycerol kinase (n-C16:1) (EC 2.7.1.107), no gene assigned.
- CTP + 1,2-dihexadec-9-enoyl-sn-glycerol 3-phosphate <=> PPi + CDP-1,2-dihexadec-9-enoylglycerol in the cytosol. CDP-diacylglycerol synthetase (n-C16:1) (EC 2.7.7.41), no gene assigned.
- L-Serine + CDP-1,2-dihexadec-9-enoylglycerol => H+ + CMP + phosphatidylserine dihexadec-9-enoyl in the cytosol. Phosphatidylserine syntase (n-C16:1) (EC 2.7.8.8), no gene assigned.
- 2 H+ + phosphatidylserine dihexadec-9-enoyl <=> CO2 + phosphatidylethanolamine dihexadec-9enoyl in the cytosol. Phosphatidylserine decarboxylase (n-C16:1) (EC 4.1.1.65), no gene assigned.
- H2O + 1-Acyl-sn-glycero-3-phosphoethanolamine tetradec-7-enoyl <=> H+ + Glycerophosphoethanolamine + tetradecenoate in the cytosol. Lysophospholipase L1 (2-acylglycerophosphoethanolamine, n-C14:1) (periplasm) (EC 3.1.1.5), no gene assigned.
- H2O + 1-Acyl-sn-glycero-3-phosphoethanolamine hexadec-9-enoyl <=> H+ + hexadecenoate + Glycerophosphoethanolamine in the cytosol. Lysophospholipase L1 (2-acylglycerophosphoethanolamine, n-C16:1) (periplasm) (EC 3.1.1.5), no gene assigned.
- H2O + L-2-Lysophosphatidylethanolamine <=> H+ + octadecenoate + Glycerophosphoethanolamine in the cytosol. Lysophospholipase L1 (2-acylglycerophosphoethanolamine, n-C18:1) (periplasm) (EC 3.1.1.5), no gene assigned.
- H2O + 2-Acyl-sn-glycero-3-phosphoethanolamine octadec-11-enoyl <=> H+ + octadecenoate + Glycerophosphoethanolamine in the cytosol. Lysophospholipase L2 (2-acylglycerophosphoethanolamine, n-C18:1) (EC 3.1.1.5), no gene assigned.
- H2O + 1-Acyl-sn-glycero-3-phosphoethanolamine dodecanoyl <=> H+ + Glycerophosphoethanolamine + ddca in the cytosol. Lysophospholipase L1 (2-acylglycerophosphoethanolamine, n-C12:0) (periplasm) (EC 3.1.1.5), no gene assigned.
- H+ + H2O + L-2-Lysophosphatidylethanolamine <=> Glycerophosphoethanolamine + ocdca in the cytosol. Lysophospholipase L1 (2-acylglycerophosphoethanolamine, n-C18:0) (periplasm) (EC 3.1.1.5), no gene assigned.
- H2O + 1-Acyl-sn-glycero-3-phosphoethanolamine hexadecanoyl <=> H+ + Glycerophosphoethanolamine + Palmitate in the cytosol. Lysophospholipase L1 (2-acylglycerophosphoethanolamine, n-C16:0) (periplasm) (EC 3.1.1.5), no gene assigned.
- H2O + 2-Acyl-sn-glycero-3-phosphoethanolamine (n-C16:0) <=> H+ + Glycerophosphoethanolamine + Palmitate in the cytosol. Lysophospholipase L2 (2-acylglycerophosphoethanolamine, n-C16:0) (EC 3.1.1.5), no gene assigned.
- H2O + 2-Acyl-sn-glycero-3-phosphoglycerol hexadecanoyl <=> H+ + Glycerophosphoglycerol + Palmitate in the cytosol. Lysophospholipase L2 (2-acylglycerophosphoglycerol, n-C16:0) (EC 3.1.1.5), no gene assigned.
- H2O + 1-Acyl-sn-glycero-3-phosphoglycerol hexadecanoyl <=> H+ + Glycerophosphoglycerol + Palmitate in the cytosol. Lysophospholipase L1 (2-acylglycerophosphoglycerol, n-C16:0) (periplasm) (EC 3.1.1.5), no gene assigned.
- H2O + 2-Acyl-sn-glycero-3-phosphoglycerol octadecanoyl <=> H+ + Glycerophosphoglycerol + ocdca in the cytosol. Lysophospholipase L2 (2-acylglycerophosphoglycerol, n-C18:0) (EC 3.1.1.5), no gene assigned.
- H2O + 2-Acyl-sn-glycero-3-phosphoethanolamine (n-C18:0) <=> H+ + Glycerophosphoethanolamine + ocdca in the cytosol. Lysophospholipase L2 (2-acylglycerophosphoethanolamine, n-C18:0) (EC 3.1.1.5), no gene assigned.
- H2O + 2-Acyl-sn-glycero-3-phosphoethanolamine dodecanoyl <=> H+ + Glycerophosphoethanolamine + ddca in the cytosol. Lysophospholipase L2 (2-acylglycerophosphoethanolamine, n-C12:0) (EC 3.1.1.5), no gene assigned.
- H2O + 2-Acyl-sn-glycero-3-phosphoethanolamine hexadec-9-enoyl <=> H+ + hexadecenoate + Glycerophosphoethanolamine in the cytosol. Lysophospholipase L2 (2-acylglycerophosphoethanolamine, n-C16:1) (EC 3.1.1.5), no gene assigned.
- H2O + 1-Acyl-sn-glycero-3-phosphoethanolamine tetradecanoyl <=> H+ + Glycerophosphoethanolamine + Myristic acid in the cytosol. Lysophospholipase L1 (2-acylglycerophosphoethanolamine, n-C14:0) (periplasm) (EC 3.1.1.5), no gene assigned.
- H2O + 2-Acyl-sn-glycero-3-phosphoethanolamine tetradecanoyl <=> H+ + Glycerophosphoethanolamine + Myristic acid in the cytosol. Lysophospholipase L2 (2-acylglycerophosphoethanolamine, n-C14:0) (EC 3.1.1.5), no gene assigned.
- H2O + 1-Acyl-sn-glycero-3-phosphoglycerol tetradecanoyl <=> H+ + Glycerophosphoglycerol + Myristic acid in the cytosol. Lysophospholipase L1 (2-acylglycerophosphoglycerol, n-C14:0) (periplasm) (EC 3.1.1.5), no gene assigned.
- H2O + 1-Acyl-sn-glycero-3-phosphoglycerol dodecanoyl <=> H+ + Glycerophosphoglycerol + ddca in the cytosol. Lysophospholipase L1 (2-acylglycerophosphoglycerol, n-C12:0) (periplasm) (EC 3.1.1.5), no gene assigned.
- H2O + 2-Acyl-sn-glycero-3-phosphoglycerol dodecanoyl <=> H+ + Glycerophosphoglycerol + ddca in the cytosol. Lysophospholipase L2 (2-acylglycerophosphoglycerol, n-C12:0) (EC 3.1.1.5), no gene assigned.
- H2O + 2-Acyl-sn-glycero-3-phosphoglycerol hexadec-9-enoyl <=> H+ + Glycerophosphoglycerol + hexadecenoate in the cytosol. Lysophospholipase L2 (2-acylglycerophosphoglycerol, n-C16:1) (EC 3.1.1.5), no gene assigned.
- H2O + 2-Acyl-sn-glycero-3-phosphoglycerol tetradecanoyl <=> H+ + Glycerophosphoglycerol + Myristic acid in the cytosol. Lysophospholipase L2 (2-acylglycerophosphoglycerol, n-C14:0) (EC 3.1.1.5), no gene assigned.
- H+ + ocdca + 1-octadecanoyl-sn-glycerol 3-phosphate => H2O + 1,2-dioctadecanoyl-sn-glycerol 3-phosphate in the cytosol. Phospholipase A2 (phosphatidate, n-C18:0) (periplasm) (EC 3.1.1.4), encoded by unknown gene.
- CTP + 1,2-dioctadecanoyl-sn-glycerol 3-phosphate <=> PPi + CDP-1,2-dioctadecanoylglycerol in the cytosol. CDP-diacylglycerol synthetase (n-C18:0) (EC 2.7.7.41), no gene assigned.
- L-Serine + CDP-1,2-dioctadecanoylglycerol => H+ + CMP + phosphatidylserine dioctadecanoyl in the cytosol. Phosphatidylserine syntase (n-C18:0) (EC 2.7.8.8), no gene assigned.
- 2 H+ + phosphatidylserine dioctadecanoyl <=> CO2 + phosphatidylethanolamine dioctadecanoyl in the cytosol. Phosphatidylserine decarboxylase (n-C18:0) (EC 4.1.1.65), no gene assigned.
- ATP + 1,2-Diacyl-sn-glycerol dioctadecanoyl <=> ADP + 1,2-dioctadecanoyl-sn-glycerol 3-phosphate in the cytosol. diacylglycerol kinase (n-C18:0) (EC 2.7.1.107), no gene assigned.
- 9 CoA + octadecenoate + 7 H2O + 15 NADP + 8 CO2 => 22 H+ + Acetyl-CoA + 15 NADPH + 8 Malonyl-CoA in the cytosol. b-ketoacyl synthetase (n-C18:1) (EC 2.3.1.41), encoded by unknown gene.
- Acetyl-CoA + Maltose => CoA + Acetyl-maltose in the cytosol. Acetyl-CoA:maltose O-acetyltransferase (EC 2.3.1.79), no gene assigned.
- Acetyl-CoA + Carboxybiotin-carboxyl-carrier protein => Malonyl-CoA + Holo-[carboxylase] in the cytosol. Acetyl-CoA:carbon-dioxide ligase (ADP-forming) (EC 6.4.1.2), no gene assigned.
- ATP + H2CO3 + Holo-[carboxylase] <=> H+ + ADP + Phosphate + Carboxybiotin-carboxyl-carrier protein in the cytosol. biotin-carboxyl-carrier-protein:carbon-dioxide ligase (ADP-forming) (EC 6.3.4.14), no gene assigned.
- H+ + Acetyl-CoA + CO2 + Reducedferredoxin <=> CoA + Pyruvate + Oxidizedferredoxin in the cytosol. rxn05938 (EC 1.2.7.1), no gene assigned.
- Phosphoenolpyruvate [cytosol] + CELB [extracellular] <=> Pyruvate [cytosol] + cellobiose 6-phoshate [cytosol]. cellobiose transport via PEP:Pyr PTS, no gene assigned.
- Phosphoenolpyruvate [cytosol] + Dulcose [extracellular] <=> Pyruvate [cytosol] + Galactitol 1-phosphate [cytosol]. Galactitol transport via PEP:Pyr PTS, no gene assigned.
- Phosphoenolpyruvate [cytosol] + D-Glucose [extracellular] <=> Pyruvate [cytosol] + D-glucose-6-phosphate [cytosol]. Glucose-phosphotransferase (PTS) system, no gene assigned.
- Phosphoenolpyruvate [cytosol] + D-Fructose [extracellular] <=> Pyruvate [cytosol] + D-fructose-1-phosphate [cytosol]. D-fructose transport via PEP:Pyr PTS, no gene assigned.
- Phosphoenolpyruvate [cytosol] + Salicin [extracellular] <=> Pyruvate [cytosol] + Salicin-6P [cytosol]. salicin transport via PEP:Pyr PTS, no gene assigned.
- Phosphoenolpyruvate [cytosol] + D-Mannitol [extracellular] <=> Pyruvate [cytosol] + D-mannitol-1-phosphate [cytosol]. mannitol transport via PEP:Pyr PTS, no gene assigned.
- Phosphoenolpyruvate [cytosol] + Sorbitol [extracellular] <=> Pyruvate [cytosol] + Sorbitol 6-phosphate [cytosol]. D-sorbitol transport via PEP:Pyr PTS, no gene assigned.
- Phosphoenolpyruvate [cytosol] + GLUM [extracellular] <=> Pyruvate [cytosol] + D-Glucosamine phosphate [cytosol]. D-glucosamine transport via PEP:Pyr PTS, no gene assigned.
- L-Aspartate4-semialdehyde + Pyruvate => H+ + 2 H2O + Dihydrodipicolinate in the cytosol. L-Aspartate-4-semialdehyde hydro-lyase (adding pyruvate and (EC 4.2.1.52), no gene assigned.
- ALCTT + TPP <=> Pyruvate + 2-Hydroxyethyl-ThPP in the cytosol. 2-Acetolactate pyruvate-lyase (carboxylating) (EC 2.2.1.6), no gene assigned.
- Phosphoenolpyruvate [cytosol] + N-Acetyl-D-glucosamine [extracellular] <=> N-Acetyl-D-glucosamine 6-phosphate [cytosol] + Pyruvate [cytosol]. N-Acetyl-D-glucosamine transport via PEP:Pyr PTS, no gene assigned.
- Phosphoenolpyruvate [cytosol] + TRHL [extracellular] <=> Pyruvate [cytosol] + Trehalose 6-phosphate [cytosol]. trehalose transport via PEP:Pyr PTS (EC 2.7.1.69), no gene assigned.
- Phosphoenolpyruvate [cytosol] + D-Mannose [extracellular] <=> Pyruvate [cytosol] + D-mannose-6-phosphate [cytosol]. D-mannose transport via PEP:Pyr PTS, no gene assigned.
- Phosphoenolpyruvate [cytosol] + Sucrose [extracellular] <=> Pyruvate [cytosol] + 6-Phosphosucrose [cytosol]. sucrose transport via PEP:Pyr PTS, no gene assigned.
- Phosphoenolpyruvate [cytosol] + Maltose [extracellular] <=> Pyruvate [cytosol] + maltose-6-phosphate [cytosol]. maltose transport via PEP:Pyr PTS, no gene assigned.
- Phosphoenolpyruvate [cytosol] + Ursin [extracellular] <=> Pyruvate [cytosol] + Arbutin-6P [cytosol]. arbutin transport via PEP:Pyr PTS, no gene assigned.
- H2O + Arbutin-6P <=> D-glucose-6-phosphate + Quinol in the cytosol. Arbutin 6-phosphate glucohydrolase (EC 3.2.1.86), no gene assigned.
- D-glucose-6-phosphate <=> D-fructose-6-phosphate in the cytosol. D-Glucose-6-phosphate ketol-isomerase (EC 5.3.1.9), no gene assigned.
- D-mannose-6-phosphate <=> D-fructose-6-phosphate in the cytosol. D-Mannose-6-phosphate ketol-isomerase (EC 5.3.1.8), no gene assigned.
- ATP + D-Fructose <=> ADP + D-fructose-6-phosphate in the cytosol. ATP:D-fructose 6-phosphotransferase (EC 2.7.1.1), no gene assigned.
- 2-Oxobutyrate + 2-Hydroxyethyl-ThPP <=> 2-Aceto-2-hydroxybutanoate + TPP in the cytosol. (S)-2-Aceto-2-hydroxybutanoate pyruvate-lyase (carboxylating) (EC 2.2.1.6), no gene assigned.
- H2O + Salicin-6P => D-glucose-6-phosphate + Saligenin in the cytosol. Salicin 6-phosphate glucohydrolase (EC 3.2.1.86), no gene assigned.
- H2O + cellobiose 6-phoshate => D-Glucose + D-glucose-6-phosphate in the cytosol. 6-Phospho-beta-D-glucosyl-(1,4)-D-gluxose glucohydrolase (EC 3.2.1.86), no gene assigned.
- H2O + LACT <=> D-Glucose + Galactose in the cytosol. Lactose galactohydrolase (EC 3.2.1.108), no gene assigned.
- Maltose + Amylotriose <=> D-Glucose + Maltotetraose in the cytosol. Amylomaltase (maltotriose) (EC 2.4.1.25), no gene assigned.
- Maltose + Maltohexaose <=> D-Glucose + Maltoheptaose in the cytosol. Amylomaltase (maltohexaose) (EC 2.4.1.25), no gene assigned.
- Maltose + Maltotetraose <=> D-Glucose + Maltopentaose in the cytosol. Amylomaltase (maltotetraose) (EC 2.4.1.25), no gene assigned.
- H2O + alpha-Methyl-D-glucoside <=> D-Glucose + Methanol in the cytosol. beta-glucosidase (methyl-alpha-D-glucoside) (EC 3.2.1.21), no gene assigned.
- Maltose + Maltopentaose <=> D-Glucose + Maltohexaose in the cytosol. Amylomaltase (maltopentaose) (EC 2.4.1.25), no gene assigned.
- H2O + beta-Methylglucoside <=> D-Glucose + Methanol in the cytosol. beta-glucosidase (EC 3.2.1.21), no gene assigned.
- 3 H2O + H2S + 3 Oxidizedferredoxin <=> 7 H+ + Sulfite + 3 Reducedferredoxin in the cytosol. Hydrogen-sulfide:ferredoxin oxidoreductase (EC 1.8.7.1), no gene assigned.
- Octadecanoyl-ACP + 1-octadecanoyl-sn-glycerol 3-phosphate => ACP + 1,2-dioctadecanoyl-sn-glycerol 3-phosphate in the cytosol. 1-octadecanoyl-sn-glycerol 3-phosphate O-acyltransferase (n-C18:0) (EC 2.3.1.51), no gene assigned.
- 1-octadecanoyl-sn-glycerol 3-phosphate + strcoa => CoA + 1,2-dioctadecanoyl-sn-glycerol 3-phosphate in the cytosol. stearoyl-1-acylglycerol-3-phosphate O-acyltransferase (EC 2.3.1.51), no gene assigned.
- 1-hexadecanoyl-sn-glycerol 3-phosphate + Palmitoyl-ACP => ACP + 1,2-dihexadecanoyl-sn-glycerol 3-phosphate in the cytosol. 1-hexadecanoyl-sn-glycerol 3-phosphate O-acyltransferase (n-C16:0) (EC 2.3.1.51), no gene assigned.
- H+ + NADPH + 4-methyl-3-oxo-pentanoyl-ACP <=> NADP + 4-methyl-3-hydroxy-pentanoyl-ACP in the cytosol. 4-methyl-3-oxo-pentanoyl-ACP:NADP+ oxidoreductase (EC 1.1.1.0), no gene assigned.
- 4-methyl-3-hydroxy-pentanoyl-ACP <=> H2O + 4-methyl-trans-pent-2-enoyl-ACP in the cytosol. 4-methyl-3-hydroxy-pentanoyl-ACP hydro-lyase (EC 4.2.1.0), no gene assigned.
- ATP [cytosol] + H2O [cytosol] + met-L-ala-L [extracellular] => H+ [cytosol] + ADP [cytosol] + met-L-ala-L [cytosol] + Phosphate [cytosol]. Dipeptide transport via ABC system (met-ala) (EC 3.A.1.5.-), no gene assigned.
- H+ + H2O + met-L-ala-L <=> L-Methionine + L-Alanine in the cytosol. aminopeptidase, no gene assigned.
- H2O + ala-L-Thr-L <=> L-Alanine + L-Threonine in the cytosol. aminopeptidase, no gene assigned.
- H2O + N-Acetylmuramoyl-Ala <=> L-Alanine + N-Acetyl-D-muramoate in the cytosol. N-Acetylmuramoyl-Ala amidohydrolase (EC 3.5.1.28), no gene assigned.
- H2O + ala-L-glu-L <=> L-Alanine + L-Glutamate in the cytosol. aminopeptidase, no gene assigned.
- Na+ [extracellular] + L-Glutamate [extracellular] <=> Na+ [cytosol] + L-Glutamate [cytosol]. GLUt4i, no gene assigned.
- L-Glutamate [extracellular] + H+ [extracellular] <=> H+ [cytosol] + L-Glutamate [cytosol]. GLUt2, no gene assigned.
- H2O + gly-glu-L <=> Glycine + L-Glutamate in the cytosol. aminopeptidase, no gene assigned.
- 2-Oxoglutarate + 4-Hydroxy-L-glutamate <=> L-Glutamate + 4-Hydroxy-2-oxoglutarate in the cytosol. 4-Hydroxy-L-glutamate:2-oxoglutarate aminotransferase (EC 2.6.1.1), no gene assigned.
- ATP + L-Glutamate + 10-Formyltetrahydrofolate => H+ + ADP + Phosphate + 10-Formyl-THF-L-glutamate in the cytosol. 10-Formyltetrahydrofolate:L-glutamate ligase (ADP-forming) (EC 6.3.2.12), no gene assigned.
- H2O + gly-asp-L <=> Glycine + L-Aspartate in the cytosol. aminopeptidase (EC 3.4.13.18), no gene assigned.
- H2O + Gly-Cys <=> Glycine + L-Cysteine in the cytosol. Gly-Cys aminopeptidase (EC 3.4.11.2), no gene assigned.
- H2O + gly-asn-L <=> Glycine + L-Asparagine in the cytosol. aminopeptidase, no gene assigned.
- H2O + Gly-Leu <=> Glycine + L-Leucine in the cytosol. Gly-Leu aminopeptidase (EC 3.4.11.2), no gene assigned.
- H2O + L-alanylglycine <=> L-Alanine + Glycine in the cytosol. aminopeptidase (EC 3.4.13.18), no gene assigned.
- H2O + Gly-Gln <=> Glycine + L-Glutamine in the cytosol. aminopeptidase (EC 3.4.13.18), no gene assigned.
- H2O + Gly-Phe <=> Glycine + L-Phenylalanine in the cytosol. Gly-Phe aminopeptidase (EC 3.4.11.2), no gene assigned.
- H2O + Gly-Tyr <=> Glycine + L-Tyrosine in the cytosol. Gly-Try aminopeptidase (EC 3.4.11.2), no gene assigned.
- H2O + Gly-Met <=> L-Methionine + Glycine in the cytosol. aminopeptidase (EC 3.4.13.18), no gene assigned.
- ATP + 1-deoxy-D-xylulose5-phosphate + L-Cysteine + L-Tyrosine => H2O + L-Alanine + CO2 + PPi + 4-Hydroxy-benzylalcohol + AMP + 4-Methyl-5--2-phosphoethyl-thiazole in the cytosol. thiazole phosphate synthesis, no gene assigned.
- H2O + ala-L-asp-L <=> L-Alanine + L-Aspartate in the cytosol. aminopeptidase (EC 3.4.13.18), no gene assigned.
- H+ [extracellular] + L-Alanine [extracellular] <=> H+ [cytosol] + L-Alanine [cytosol]. L-alanine transport in via proton symport, no gene assigned.
- H2O + Ala-His <=> L-Alanine + L-Histidine in the cytosol. aminopeptidase (EC 3.4.13.18), no gene assigned.
- H2O + Ala-Gln <=> L-Alanine + L-Glutamine in the cytosol. aminopeptidase (EC 3.4.13.18), no gene assigned.
- Glyceraldehyde3-phosphate + L-Glutamine + D-Ribulose5-phosphate => 2 H+ + 3 H2O + Phosphate + L-Glutamate + Pyridoxal phosphate in the cytosol. rxn05144, encoded by unknown gene.
- NAD + 4-Hydroxy-benzylalcohol => H+ + NADH + p-Hydroxybenzaldehyde in the cytosol. 4-hydroxy-benzyl-alcohol dehydrogenase, encoded by unknown gene.
- H+ [extracellular] + L-Leucine [extracellular] <=> H+ [cytosol] + L-Leucine [cytosol]. Branched chain amino acid:H+ symporter (Leucine), no gene assigned.
- ATP [cytosol] + H2O [cytosol] + L-Valine [extracellular] => H+ [cytosol] + ADP [cytosol] + Phosphate [cytosol] + L-Valine [cytosol]. L-Valine-ABC transport (EC 3.6.3.22), no gene assigned.
- L-Valine [extracellular] + H+ [extracellular] <=> H+ [cytosol] + L-Valine [cytosol]. L-valine transport in via proton symport, no gene assigned.
- ATP [cytosol] + H2O [cytosol] + Ala-Leu [extracellular] => H+ [cytosol] + ADP [cytosol] + Phosphate [cytosol] + Ala-Leu [cytosol]. Dipeptide transport via ABC system (ala-leu) (EC 3.6.3.23), no gene assigned.
- H2O + Ala-Leu => L-Alanine + L-Leucine in the cytosol. aminopeptidase (EC 3.4.13.18), no gene assigned.
- ATP [cytosol] + H2O [cytosol] + Gly-Cys [extracellular] => ADP [cytosol] + Phosphate [cytosol] + Gly-Cys [cytosol]. Gly-Cys ABC transporters (EC 3.A.1.5.-), no gene assigned.
- ATP [cytosol] + H2O [cytosol] + L-methionine R-oxide [extracellular] => H+ [cytosol] + ADP [cytosol] + Phosphate [cytosol] + L-methionine R-oxide [cytosol]. L-methionine R-oxide transport via ABC system, no gene assigned.
- O2 + 2 Isobutyryl-CoA => 2 H2O + 2 Methacrylyl-CoA in the cytosol. 2-Methylpropanoyl-CoA:oxygen 2,3-oxidoreductase (EC 1.3.99.2), no gene assigned.
- H2O + NAD + Glyoxalate <=> 2 H+ + NADH + Oxalate in the cytosol. aldehyde dehydrogenase (glyoxylate, NAD), no gene assigned.
- H+ [extracellular] + L-Lysine [extracellular] + Cadaverine [cytosol] <=> H+ [cytosol] + L-Lysine [cytosol] + Cadaverine [extracellular]. Lysine/Cadaverine antiporter, no gene assigned.
- ATP + AIR + H2CO3 => H+ + ADP + Phosphate + 5'-Phosphoribosyl-4-carboxy-5-aminoimidazole in the cytosol. NCAIR synthetase and NCAIR mutase, no gene assigned.
- ATP [cytosol] + H2O [cytosol] + Vitamin B12 [extracellular] => H+ [cytosol] + ADP [cytosol] + Phosphate [cytosol] + Vitamin B12 [cytosol]. Vitamin ABC transport, no gene assigned.
- H+ [extracellular] + Inosine [extracellular] <=> H+ [cytosol] + Inosine [cytosol]. INSt2r, no gene assigned.
- ATP [cytosol] + H2O [cytosol] + methanesulfonate [extracellular] => H+ [cytosol] + ADP [cytosol] + Phosphate [cytosol] + methanesulfonate [cytosol]. methanesulfonate transport via ABC system, no gene assigned.
- ATP [cytosol] + H2O [cytosol] + Phosphate [extracellular] <=> H+ [cytosol] + ADP [cytosol] + 2 Phosphate [cytosol]. Orthophosphate-ABC transport (EC 3.6.3.27), no gene assigned.
- H+ + hexadecanoyl-acp + Malonyl-acyl-carrierprotein- => ACP + CO2 + 3-Oxooctodecanoyl-ACP in the cytosol. 3-Oxooctodecanoyl-ACP:malonyl-[acyl-carrier-protein] C-acyltransferase (decarboxylating) (EC 2.3.1.0), no gene assigned.
- H+ + NADPH + 3-Oxooctodecanoyl-ACP <=> NADP + 3-Hydroxyoctodecanoyl-ACP in the cytosol. 3-Hydroxyoctodecanoyl-ACP:NADP+ oxidoreductase (EC 1.1.1.0), no gene assigned.
- 3-Hydroxyoctodecanoyl-ACP <=> H2O + trans-Octodec-2-enoyl-ACP in the cytosol. trans-Octodec-2-enoyl-ACP hydro-lyase (EC 4.2.1.0), no gene assigned.
- ATP [cytosol] + H2O [cytosol] + Gly-Tyr [extracellular] => ADP [cytosol] + Phosphate [cytosol] + Gly-Tyr [cytosol]. Gly-Try ABC transporters (EC 3.A.1.5.-), no gene assigned.
- H2O + 1,3-Bisphospho-D-glycerate => 2 H+ + Phosphate + 3-Phosphoglycerate in the cytosol. 3-Phospho-D-glyceroyl phosphate phosphohydrolase (EC 3.6.1.7), no gene assigned.
- ATP [cytosol] + H2O [cytosol] + Spermidine [extracellular] => H+ [cytosol] + ADP [cytosol] + Phosphate [cytosol] + Spermidine [cytosol]. Spermidine-ABC transport (EC 3.6.3.31), no gene assigned.
- S-Ribosylhomocysteine => Homocysteine + 4-5-dihydroxy-2-3-pentanedione in the cytosol. S-(5-deoxy-D-ribos-5-yl)-L-homocysteine homocysteine-lyase (EC 4.4.1.21), no gene assigned.
- NAD + TTP <=> NADP + dTDP in the cytosol. NAD kinase (dTTP) (EC 2.7.1.23), no gene assigned.
- ATP [cytosol] + H2O [cytosol] + Mn2+ [extracellular] => H+ [cytosol] + ADP [cytosol] + Phosphate [cytosol] + Mn2+ [cytosol]. Manganese-ABC transport (EC 3.6.3.35), no gene assigned.
- 2 O2- => H2O2 + O2 in the cytosol. Superoxide:superoxide oxidoreductase (EC 1.15.1.1), no gene assigned.
- ATP [cytosol] + H2O [cytosol] + Sulfoacetate [extracellular] => H+ [cytosol] + ADP [cytosol] + Phosphate [cytosol] + Sulfoacetate [cytosol]. sulfoacetate transport via ABC system, no gene assigned.
- ATP [cytosol] + H2O [cytosol] + Glycerol-3-phosphate [extracellular] => H+ [cytosol] + ADP [cytosol] + Phosphate [cytosol] + Glycerol-3-phosphate [cytosol]. sn-Glycerol ABC transport (EC 3.6.3.20), no gene assigned.
- H+ [extracellular] + K+ [cytosol] <=> H+ [cytosol] + K+ [extracellular]. potassium transport out via proton antiport (EC 2.A.37.-.-), no gene assigned.
- ATP [cytosol] + H2O [cytosol] + Cys-Gly [extracellular] => H+ [cytosol] + ADP [cytosol] + Phosphate [cytosol] + Cys-Gly [cytosol]. Dipeptide transport via ABC system (cgly) (EC 3.6.3.23), no gene assigned.
- Myristoyllipoteichoic acid (n=24), linked, unsubstituted + 24 UDP-N-acetylglucosamine <=> 24 UDP + Myristoyllipoteichoic acid (n=24), linked, N-acetyl-D-glucosamine in the cytosol. myristoyl-lipoteichoic acid synthesis (n=24), linked, N-acetylglucosamine substituted (EC 2.7.8.-), no gene assigned.
- H2O + 2-Acyl-sn-glycero-3-phosphoethanolamine tetradec-7-enoyl => H+ + Glycerophosphoethanolamine + tetradecenoate in the cytosol. Lysophospholipase L2 (2-acylglycerophosphoethanolamine, n-C14:1) (EC 3.1.1.5), no gene assigned.
- ATP + Undecaprenyl-diphospho-N-acetylmuramoyl--N-acetylglucosamine-L-ala-D-glu-meso-2-6-diaminopimeloyl-D-ala-D-ala + NH3 => H+ + ADP + Phosphate + Undecaprenyl-diphospho-N-acetylmuramoyl-(N-acetylglucosamine)-L-alanyl-D-glutaminyl-meso-2,6-diaminopimeloyl-D-alanyl-D-alanine in the cytosol. Undecaprenyl-diphospho-N-acetylmuramoyl-(N-acetylglucosamine)- (EC 6.3.1.2), no gene assigned.
- ATP [cytosol] + H2O [cytosol] + ala-L-glu-L [extracellular] => H+ [cytosol] + ADP [cytosol] + Phosphate [cytosol] + ala-L-glu-L [cytosol]. Dipeptide transport via ABC system (ala-glu) (EC 3.A.1.5.-), no gene assigned.
- ATP [cytosol] + H2O [cytosol] + L-Methionine [extracellular] => H+ [cytosol] + ADP [cytosol] + L-Methionine [cytosol] + Phosphate [cytosol]. L-Methionine ABC transport (EC 3.6.3.22), no gene assigned.
- ATP [cytosol] + H2O [cytosol] + Nitrate [extracellular] => H+ [cytosol] + ADP [cytosol] + Phosphate [cytosol] + Nitrate [cytosol]. Nitrate-ABC transport (EC 3.6.3.26), no gene assigned.
- 2 H+ [cytosol] + Menaquinol 8 [cytosol] + Nitrate [cytosol] <=> H2O [cytosol] + Menaquinone 8 [cytosol] + 2 H+ [extracellular] + Nitrite [cytosol]. Nitrate reductase (Menaquinol-8), no gene assigned.
- 5 H+ + 3 NADH + Nitrite => 2 H2O + 3 NAD + NH3 in the cytosol. ammonium-hydroxide:NADP+ oxidoreductase (EC 1.6.6.-), no gene assigned.
- 5 H+ + 3 NADPH + Nitrite => 2 H2O + 3 NADP + NH3 in the cytosol. ammonium-hydroxide:NAD(P)+ oxidoreductase (EC 1.7.1.4), no gene assigned.
- H+ [extracellular] + Nitrite [extracellular] <=> H+ [cytosol] + Nitrite [cytosol]. nitrite transport in via proton symport, no gene assigned.
- 2 H+ + 3 Menaquinol 8 + Nitrite => 2 H2O + 3 Menaquinone 8 + NH3 in the cytosol. nitrite Reductase (Menaquinole-8, periplasm), encoded by unknown gene.
- Fumarate + Menaquinol 8 <=> Succinate + Menaquinone 8 in the cytosol. fumarate reductase (EC 1.3.99.1), no gene assigned.
- Fumarate + 2-Demethylmenaquinol 8 <=> Succinate + 2-Demethylmenaquinone 8 in the cytosol. fumarate reductase (EC 1.3.99.1), no gene assigned.
- Succinate + Ubiquinone-8 <=> Fumarate + Ubiquinol-8 in the cytosol. succinate dehydrogenase (irreversible) (EC 1.3.5.1), no gene assigned.